1950481.0 (lanl/friendlyNets): Pyruvate metabolism
Organism: Bacteroidales bacterium UBA3300
7 reactions and 9 genes.
The model file names no subsystems; reactions are grouped by the subsystem or pathway that their identifiers have in BiGG, VMH, KEGG or MetaCyc, so a group may be only a fragment of its pathway.

1. phosphate:oxaloacetate carboxy-lyase (adding phosphate;phosphoenolpyruvate-forming), EC 4.1.1.31
   Phosphate + Oxaloacetate + H+ ⇌ H2O + CO2 + Phosphoenolpyruvate  (cytosol)
   Genes: MDA3823635.1

2. (R)-Lactate:NAD+ oxidoreductase, EC 1.1.1.28
   D-Lactate + NAD ⇌ NADH + Pyruvate + H+  (cytosol)
   Genes: MDA3821130.1

3. (S)-Lactate:ferricytochrome-c 2-oxidoreductase, EC 1.1.2.3
   2 Cytochrome c3+ + L-Lactate ⇌ 2 Cytochrome c2+ + Pyruvate + 2 H+  (cytosol)
   Genes: MDA3822719.1

4. ATP:pyruvate,phosphate phosphotransferase, EC 2.7.9.1
   ATP + Phosphate + Pyruvate → PPi + AMP + Phosphoenolpyruvate + 2 H+  (cytosol)
   Genes: MDA3822862.1 or MDA3823841.1

5. (S)-lactaldehyde:NAD+ oxidoreductase, EC 1.2.1.-, 1.2.1.21, 1.2.1.22
   L-Lactaldehyde + H2O + NAD ⇌ NADH + 2 H+ + L-Lactate  (cytosol)
   Genes: MDA3821123.1

6. (S)-Malate:NADP+ oxidoreductase(oxaloacetate-decarboxylating), EC 1.1.1.40
   NADP + L-Malate → NADPH + CO2 + Pyruvate  (cytosol)
   Genes: MDA3822297.1

7. Acetyl-CoA:formate C-acetyltransferase, EC 2.3.1.54
   Acetyl-CoA + Formate → CoA + Pyruvate  (cytosol)
   Genes: MDA3822853.1 or MDA3822154.1